Psychrobacter_sp_S10_bc08_testmultiplegenomes (TheMEMOLab/SalmonMicrobialGenomeAtlas_SMGA): Fatty acid synthesis
Organism: an organism or community that the file does not name
91 reactions and 25 genes.

1. 10-methyl-3-hydroxy-dodecanoyl-ACP hydro-lyase
   10-methyl-3-hydroxy-dodecanoyl-ACP → 10-methyl-trans-dodec-2-enoyl-ACP + H2O  (cytosol)
   Genes: Psychrobacter_sp._S10_bc08__testmultiplegenomes.RAST.CDS.2830

2. 10-methyl-trans-dodec-2-enoyl-ACPNAD+ oxidoreductase (A-specific)
   10-methyl-trans-dodec-2-enoyl-ACP + H+ + NADH → 10-methyl-dodecanoyl-ACP + NAD+  (cytosol)
   Genes: Psychrobacter_sp._S10_bc08__testmultiplegenomes.RAST.CDS.2181

3. 11-methyl-3-hydroxy-dodecanoyl-ACP hydro-lyase
   11-methyl-3-hydroxy-dodecanoyl-ACP → 11-methyl-trans-dodec-2-enoyl-ACP + H2O  (cytosol)
   Genes: Psychrobacter_sp._S10_bc08__testmultiplegenomes.RAST.CDS.2830

4. 11-methyl-trans-dodec-2-enoyl-ACPNAD+ oxidoreductase (A-specific)
   11-methyl-trans-dodec-2-enoyl-ACP + H+ + NADH → 11-methyl-dodecanoyl-ACP + NAD+  (cytosol)
   Genes: Psychrobacter_sp._S10_bc08__testmultiplegenomes.RAST.CDS.2181

5. 3-hydroxyacyl-[acyl-carrier-protein] dehydratase (n-C12:1), EC 4.2.1.61
   (R)-3-hydroxy-cis-dodec-5-enoyl-[acyl-carrier protein] → H2O + trans-3-cis-5-dodecenoyl-[acyl-carrier protein]  (cytosol)
   Genes: Psychrobacter_sp._S10_bc08__testmultiplegenomes.RAST.CDS.2830

6. 3-hydroxyacyl-[acyl-carrier-protein] dehydratase (n-C14:1), EC 4.2.1.61
   (R)-3-hydroxy-cis-myristol-7-eoyl-[acyl-carrier protein] → H2O + trans-3-cis-7-myristoleoyl-[acyl-carrier protein]  (cytosol)
   Genes: Psychrobacter_sp._S10_bc08__testmultiplegenomes.RAST.CDS.2830

7. 14-methyl-3-hydroxy-hexa-decanoyl-ACP hydro-lyase
   14-methyl-3-hydroxy-hexa-decanoyl-ACP → 14-methyl-trans-hexa-dec-2-enoyl-ACP + H2O  (cytosol)
   Genes: Psychrobacter_sp._S10_bc08__testmultiplegenomes.RAST.CDS.2830

8. 14-methyl-trans-hexa-dec-2-enoyl-ACPNAD+ oxidoreductase (A-specific)
   14-methyl-trans-hexa-dec-2-enoyl-ACP + H+ + NADH → 14-methyl-hexa-decanoyl-ACP + NAD+  (cytosol)
   Genes: Psychrobacter_sp._S10_bc08__testmultiplegenomes.RAST.CDS.2181

9. 15-methyl-3-hydroxy-hexa-decanoyl-ACP hydro-lyase
   15-methyl-3-hydroxy-hexa-decanoyl-ACP → 15-methyl-trans-hexa-dec-2-enoyl-ACP + H2O  (cytosol)
   Genes: Psychrobacter_sp._S10_bc08__testmultiplegenomes.RAST.CDS.2830

10. 15-methyl-trans-hexa-dec-2-enoyl-ACPNAD+ oxidoreductase (A-specific)
   15-methyl-trans-hexa-dec-2-enoyl-ACP + H+ + NADH → 15-methyl-hexa-decanoyl-ACP + NAD+  (cytosol)
   Genes: Psychrobacter_sp._S10_bc08__testmultiplegenomes.RAST.CDS.2181

11. 4-methyl-3-hydroxy-hexanoyl-ACP hydro-lyase
   4-methyl-3-hydroxy-hexanoyl-ACP → 4-methyl-trans-hex-2-enoyl-ACP + H2O  (cytosol)
   Genes: Psychrobacter_sp._S10_bc08__testmultiplegenomes.RAST.CDS.2830

12. 4-methyl-trans-hex-2-enoyl-ACPNAD+ oxidoreductase (A-specific)
   4-methyl-trans-hex-2-enoyl-ACP + H+ + NADH → 4-methyl-hexanoyl-ACP + NAD+  (cytosol)
   Genes: Psychrobacter_sp._S10_bc08__testmultiplegenomes.RAST.CDS.2181

13. 5-methyl-3-hydroxy-hexanoyl-ACP hydro-lyase
   5-methyl-3-hydroxy-hexanoyl-ACP → 5-methyl-trans-hex-2-enoyl-ACP + H2O  (cytosol)
   Genes: Psychrobacter_sp._S10_bc08__testmultiplegenomes.RAST.CDS.2830

14. 5-methyl-trans-hex-2-enoyl-ACPNAD+ oxidoreductase (A-specific)
   5-methyl-trans-hex-2-enoyl-ACP + H+ + NADH → 5-methyl-hexanoyl-ACP + NAD+  (cytosol)
   Genes: Psychrobacter_sp._S10_bc08__testmultiplegenomes.RAST.CDS.2181

15. 7-methyl-3-hydroxy-octanoyl-ACP hydro-lyase
   7-methyl-3-hydroxy-octanoyl-ACP → 7-methyl-trans-oct-2-enoyl-ACP + H2O  (cytosol)
   Genes: Psychrobacter_sp._S10_bc08__testmultiplegenomes.RAST.CDS.2830

16. 7-methyl-trans-oct-2-enoyl-ACPNAD+ oxidoreductase (A-specific)
   7-methyl-trans-oct-2-enoyl-ACP + H+ + NADH → 7-methyl-octanoyl-ACP + NAD+  (cytosol)
   Genes: Psychrobacter_sp._S10_bc08__testmultiplegenomes.RAST.CDS.2181

17. acyl-CoA dehydrogenase (hexanoyl-CoA), EC 1.3.99.3
   FAD + Hexanoyl-CoA (n-C6:0CoA) ⇌ FADH2 + trans-Hex-2-enoyl-CoA  (cytosol)
   Genes: (Psychrobacter_sp._S10_bc08__testmultiplegenomes.RAST.CDS.1208 or Psychrobacter_sp._S10_bc08__testmultiplegenomes.RAST.CDS.639 or Psychrobacter_sp._S10_bc08__testmultiplegenomes.RAST.CDS.1930 or Psychrobacter_sp._S10_bc08__testmultiplegenomes.RAST.CDS.2385 or Psychrobacter_sp._S10_bc08__testmultiplegenomes.RAST.CDS.2478) or Psychrobacter_sp._S10_bc08__testmultiplegenomes.RAST.CDS.2151

18. 3-hydroxyacyl-CoA dehydratase (3-hydroxyhexanoyl-CoA), EC 4.2.1.17, 4.2.1.74
   (S)-3-Hydroxyhexanoyl-CoA ⇌ H2O + trans-Hex-2-enoyl-CoA  (cytosol)
   Genes: Psychrobacter_sp._S10_bc08__testmultiplegenomes.RAST.CDS.2078 or (Psychrobacter_sp._S10_bc08__testmultiplegenomes.RAST.CDS.1794 or Psychrobacter_sp._S10_bc08__testmultiplegenomes.RAST.CDS.806 or Psychrobacter_sp._S10_bc08__testmultiplegenomes.RAST.CDS.2680 or Psychrobacter_sp._S10_bc08__testmultiplegenomes.RAST.CDS.1093 or Psychrobacter_sp._S10_bc08__testmultiplegenomes.RAST.CDS.355 or Psychrobacter_sp._S10_bc08__testmultiplegenomes.RAST.CDS.2383)

19. acyl-CoA dehydrogenase (octanoyl-CoA), EC 1.3.3.6, 1.3.8.7, 1.3.8.8
   FAD + Octanoyl-CoA (n-C8:0CoA) ⇌ FADH2 + trans-Oct-2-enoyl-CoA  (cytosol)
   Genes: Psychrobacter_sp._S10_bc08__testmultiplegenomes.RAST.CDS.1930 or Psychrobacter_sp._S10_bc08__testmultiplegenomes.RAST.CDS.2385 or Psychrobacter_sp._S10_bc08__testmultiplegenomes.RAST.CDS.2478 or Psychrobacter_sp._S10_bc08__testmultiplegenomes.RAST.CDS.639 or Psychrobacter_sp._S10_bc08__testmultiplegenomes.RAST.CDS.1208

20. 3-hydroxyacyl-CoA dehydratase (3-hydroxyoctanoyl-CoA), EC 4.2.1.17, 4.2.1.74
   (S)-3-Hydroxyoctanoyl-CoA ⇌ H2O + trans-Oct-2-enoyl-CoA  (cytosol)
   Genes: (Psychrobacter_sp._S10_bc08__testmultiplegenomes.RAST.CDS.2383 or Psychrobacter_sp._S10_bc08__testmultiplegenomes.RAST.CDS.355 or Psychrobacter_sp._S10_bc08__testmultiplegenomes.RAST.CDS.2680 or Psychrobacter_sp._S10_bc08__testmultiplegenomes.RAST.CDS.1093 or Psychrobacter_sp._S10_bc08__testmultiplegenomes.RAST.CDS.806 or Psychrobacter_sp._S10_bc08__testmultiplegenomes.RAST.CDS.1794) or Psychrobacter_sp._S10_bc08__testmultiplegenomes.RAST.CDS.2078

21. acyl-CoA dehydrogenase (decanoyl-CoA), EC 1.3.99.3
   Decanoyl-CoA (n-C10:0CoA) + FAD ⇌ trans-Dec-2-enoyl-CoA + FADH2  (cytosol)
   Genes: Psychrobacter_sp._S10_bc08__testmultiplegenomes.RAST.CDS.639 or Psychrobacter_sp._S10_bc08__testmultiplegenomes.RAST.CDS.1208 or Psychrobacter_sp._S10_bc08__testmultiplegenomes.RAST.CDS.2385 or Psychrobacter_sp._S10_bc08__testmultiplegenomes.RAST.CDS.1930 or Psychrobacter_sp._S10_bc08__testmultiplegenomes.RAST.CDS.2478

22. 3-hydroxyacyl-CoA dehydratase (3-hydroxydecanoyl-CoA), EC 4.2.1.17, 4.2.1.74
   (S)-3-Hydroxydecanoyl-CoA ⇌ trans-Dec-2-enoyl-CoA + H2O  (cytosol)
   Genes: (Psychrobacter_sp._S10_bc08__testmultiplegenomes.RAST.CDS.1794 or Psychrobacter_sp._S10_bc08__testmultiplegenomes.RAST.CDS.1093 or Psychrobacter_sp._S10_bc08__testmultiplegenomes.RAST.CDS.2680 or Psychrobacter_sp._S10_bc08__testmultiplegenomes.RAST.CDS.806 or Psychrobacter_sp._S10_bc08__testmultiplegenomes.RAST.CDS.355 or Psychrobacter_sp._S10_bc08__testmultiplegenomes.RAST.CDS.2383) or Psychrobacter_sp._S10_bc08__testmultiplegenomes.RAST.CDS.2078

23. acyl-CoA dehydrogenase (dodecanoyl-CoA), EC 1.3.3.6, 1.3.8.7, 1.3.8.8
   Dodecanoyl-CoA (n-C12:0CoA) + FAD ⇌ trans-Dodec-2-enoyl-CoA + FADH2  (cytosol)
   Genes: Psychrobacter_sp._S10_bc08__testmultiplegenomes.RAST.CDS.2478 or Psychrobacter_sp._S10_bc08__testmultiplegenomes.RAST.CDS.1930 or Psychrobacter_sp._S10_bc08__testmultiplegenomes.RAST.CDS.2385 or Psychrobacter_sp._S10_bc08__testmultiplegenomes.RAST.CDS.639 or Psychrobacter_sp._S10_bc08__testmultiplegenomes.RAST.CDS.1208

24. 3-hydroxyacyl-CoA dehydratase (3-hydroxydodecanoyl-CoA), EC 4.2.1.17, 4.2.1.74
   (S)-3-Hydroxydodecanoyl-CoA ⇌ trans-Dodec-2-enoyl-CoA + H2O  (cytosol)
   Genes: (Psychrobacter_sp._S10_bc08__testmultiplegenomes.RAST.CDS.355 or Psychrobacter_sp._S10_bc08__testmultiplegenomes.RAST.CDS.2383 or Psychrobacter_sp._S10_bc08__testmultiplegenomes.RAST.CDS.1093 or Psychrobacter_sp._S10_bc08__testmultiplegenomes.RAST.CDS.2680 or Psychrobacter_sp._S10_bc08__testmultiplegenomes.RAST.CDS.806 or Psychrobacter_sp._S10_bc08__testmultiplegenomes.RAST.CDS.1794) or Psychrobacter_sp._S10_bc08__testmultiplegenomes.RAST.CDS.2078

25. enoyl-[acyl-carrier-protein] reductase (NADH) (n-C10:0), EC 2.3.1.-
   H+ + NADH + trans-Dec-2-enoyl-[acyl-carrier protein] → Decanoyl-ACP (n-C10:0ACP) + NAD+  (cytosol)
   Genes: Psychrobacter_sp._S10_bc08__testmultiplegenomes.RAST.CDS.2181

26. 3-oxoacyl-[acyl-carrier-protein] synthase (n-C12:0), EC 2.3.1.86
   Decanoyl-ACP (n-C10:0ACP) + H+ + Malonyl-[acyl-carrier protein] → 3-Oxododecanoyl-[acyl-carrier protein] + acyl carrier protein + CO2  (cytosol)
   Genes: Psychrobacter_sp._S10_bc08__testmultiplegenomes.RAST.CDS.1129 or Psychrobacter_sp._S10_bc08__testmultiplegenomes.RAST.CDS.1036

27. 3-oxoacyl-[acyl-carrier-protein] reductase (n-C12:0), EC 1.1.1.100, 2.3.1.-, 2.3.1.85
   3-Oxododecanoyl-[acyl-carrier protein] + H+ + NADPH ⇌ (R)-3-Hydroxydodecanoyl-[acyl-carrier protein] + NADP+  (cytosol)
   Genes: Psychrobacter_sp._S10_bc08__testmultiplegenomes.RAST.CDS.146

28. 3-hydroxyacyl-[acyl-carrier-protein] dehydratase (n-C12:0), EC 2.3.1.-, 2.3.1.85, 2.3.1.86
   (R)-3-Hydroxydodecanoyl-[acyl-carrier protein] → H2O + trans-Dodec-2-enoyl-[acyl-carrier protein]  (cytosol)
   Genes: Psychrobacter_sp._S10_bc08__testmultiplegenomes.RAST.CDS.2830

29. enoyl-[acyl-carrier-protein] reductase (NADH) (n-C12:0), EC 2.3.1.-
   H+ + NADH + trans-Dodec-2-enoyl-[acyl-carrier protein] → Dodecanoyl-ACP (n-C12:0ACP) + NAD+  (cytosol)
   Genes: Psychrobacter_sp._S10_bc08__testmultiplegenomes.RAST.CDS.2181

30. 3-oxoacyl-[acyl-carrier-protein] synthase (n-C14:0), EC 2.3.1.86
   Dodecanoyl-ACP (n-C12:0ACP) + H+ + Malonyl-[acyl-carrier protein] → 3-Oxotetradecanoyl-[acyl-carrier protein] + acyl carrier protein + CO2  (cytosol)
   Genes: Psychrobacter_sp._S10_bc08__testmultiplegenomes.RAST.CDS.1129 or Psychrobacter_sp._S10_bc08__testmultiplegenomes.RAST.CDS.1036

31. 3-oxoacyl-[acyl-carrier-protein] reductase (n-C14:0), EC 1.1.1.100, 2.3.1.-, 2.3.1.85
   3-Oxotetradecanoyl-[acyl-carrier protein] + H+ + NADPH ⇌ (R)-3-Hydroxytetradecanoyl-[acyl-carrier protein] + NADP+  (cytosol)
   Genes: Psychrobacter_sp._S10_bc08__testmultiplegenomes.RAST.CDS.146

32. acyl-[acyl-carrier-protein] synthetase  (n-C14:1), EC 6.2.1.20
   acyl carrier protein + ATP + tetradecenoate (n-C14:1) → AMP + Diphosphate + cis-tetradec-7-enoyl-[acyl-carrier protein] (n-C14:1)  (cytosol)
   Genes: Psychrobacter_sp._S10_bc08__testmultiplegenomes.RAST.CDS.145

33. acyl-[acyl-carrier-protein] synthetase  (n-C16:1)
   acyl carrier protein + ATP + Hexadecenoate (n-C16:1) → AMP + cis-hexadec-9-enoyl-[acyl-carrier protein] (n-C16:1) + Diphosphate  (cytosol)
   Genes: Psychrobacter_sp._S10_bc08__testmultiplegenomes.RAST.CDS.145

34. acyl-[acyl-carrier-protein] synthetase  (n-C12:0), EC 6.2.1.
   acyl carrier protein + ATP + laurate → AMP + Dodecanoyl-ACP (n-C12:0ACP) + Diphosphate  (cytosol)
   Genes: Psychrobacter_sp._S10_bc08__testmultiplegenomes.RAST.CDS.145

35. acyl-[acyl-carrier-protein] synthetase  (n-C10:0), EC 6.2.1.20
   acyl carrier protein + ATP + Decanoate (n-C10:0) → AMP + Decanoyl-ACP (n-C10:0ACP) + Diphosphate  (cytosol)
   Genes: Psychrobacter_sp._S10_bc08__testmultiplegenomes.RAST.CDS.145

36. 10-methyl-trans-undec-2-enoyl-ACPNAD+ oxidoreductase (A-specific)
   10-methyl-trans-undec-2-enoyl-ACP + H+ + NADH → 10-methyl-undecanoyl-ACP + NAD+  (cytosol)
   Genes: Psychrobacter_sp._S10_bc08__testmultiplegenomes.RAST.CDS.2181

37. 12-methyl-trans-tridec-2-enoyl-ACPNAD+ oxidoreductase (A-specific)
   12-methyl-trans-tridec-2-enoyl-ACP + H+ + NADH → 12-methyl-tridecanoyl-ACP + NAD+  (cytosol)
   Genes: Psychrobacter_sp._S10_bc08__testmultiplegenomes.RAST.CDS.2181

38. 12-methyl-trans-tetra-dec-2-enoyl-ACPNAD+ oxidoreductase (A-specific)
   12-methyl-trans-tetra-dec-2-enoyl-ACP + H+ + NADH → 12-methyl-tetra-decanoyl-ACP + NAD+  (cytosol)
   Genes: Psychrobacter_sp._S10_bc08__testmultiplegenomes.RAST.CDS.2181

39. 13-methyl-trans-tetra-dec-2-enoyl-ACPNAD+ oxidoreductase (A-specific)
   13-methyl-trans-tetra-dec-2-enoyl-ACP + H+ + NADH → 13-methyl-tetra-decanoyl-ACP + NAD+  (cytosol)
   Genes: Psychrobacter_sp._S10_bc08__testmultiplegenomes.RAST.CDS.2181

40. enoyl-[acyl-carrier-protein] reductase (NADH) (n-C14:0), EC 2.3.1.-
   H+ + NADH + trans-Tetradec-2-enoyl-[acyl-carrier protein] → Myristoyl-ACP (n-C14:0ACP) + NAD+  (cytosol)
   Genes: Psychrobacter_sp._S10_bc08__testmultiplegenomes.RAST.CDS.2181

41. 3-oxoacyl-[acyl-carrier-protein] synthase (n-C16:0), EC 2.3.1.86
   H+ + Malonyl-[acyl-carrier protein] + Myristoyl-ACP (n-C14:0ACP) → 3-Oxohexadecanoyl-[acyl-carrier protein] + acyl carrier protein + CO2  (cytosol)
   Genes: Psychrobacter_sp._S10_bc08__testmultiplegenomes.RAST.CDS.1129 or Psychrobacter_sp._S10_bc08__testmultiplegenomes.RAST.CDS.1036

42. 3-oxoacyl-[acyl-carrier-protein] reductase (n-C16:0), EC 1.1.1.100, 2.3.1.-, 2.3.1.85
   3-Oxohexadecanoyl-[acyl-carrier protein] + H+ + NADPH ⇌ R-3-hydroxypalmitoyl-[acyl-carrier protein] + NADP+  (cytosol)
   Genes: Psychrobacter_sp._S10_bc08__testmultiplegenomes.RAST.CDS.146

43. 3-hydroxyacyl-[acyl-carrier-protein] dehydratase (n-C16:0), EC 2.3.1.-, 2.3.1.85, 2.3.1.86
   R-3-hydroxypalmitoyl-[acyl-carrier protein] → H2O + trans-Hexadec-2-enoyl-[acyl-carrier protein]  (cytosol)
   Genes: Psychrobacter_sp._S10_bc08__testmultiplegenomes.RAST.CDS.2830

44. enoyl-[acyl-carrier-protein] reductase (NADH) (n-C16:0), EC 1.3.1.9
   H+ + NADH + trans-Hexadec-2-enoyl-[acyl-carrier protein] → NAD+ + Palmitoyl-ACP (n-C16:0ACP)  (cytosol)
   Genes: Psychrobacter_sp._S10_bc08__testmultiplegenomes.RAST.CDS.2181

45. 3-oxoacyl-[acyl-carrier-protein] synthase (n-C18:0), EC 2.3.1.41
   H+ + Malonyl-[acyl-carrier protein] + Palmitoyl-ACP (n-C16:0ACP) → 3-Oxooctadecanoyl-[acyl-carrier protein] + acyl carrier protein + CO2  (cytosol)
   Genes: Psychrobacter_sp._S10_bc08__testmultiplegenomes.RAST.CDS.1129 or Psychrobacter_sp._S10_bc08__testmultiplegenomes.RAST.CDS.1036

46. 3-oxoacyl-[acyl-carrier-protein] reductase (n-C18:0), EC 1.1.1.100
   3-Oxooctadecanoyl-[acyl-carrier protein] + H+ + NADPH ⇌ (R)-3-Hydroxyoctadecanoyl-[acyl-carrier protein] + NADP+  (cytosol)
   Genes: Psychrobacter_sp._S10_bc08__testmultiplegenomes.RAST.CDS.146

47. 3-hydroxyacyl-[acyl-carrier-protein] dehydratase (n-C18:0), EC 2.3.1.-, 4.2.1.-, 4.2.1.61
   (R)-3-Hydroxyoctadecanoyl-[acyl-carrier protein] → H2O + trans-octadec-2-enoyl-[acyl-carrier protein]  (cytosol)
   Genes: Psychrobacter_sp._S10_bc08__testmultiplegenomes.RAST.CDS.2830

48. enoyl-[acyl-carrier-protein] reductase (NADH) (n-C18:0), EC 1.3.1.9
   H+ + NADH + trans-octadec-2-enoyl-[acyl-carrier protein] → NAD+ + Octadecanoyl-ACP (n-C18:0ACP)  (cytosol)
   Genes: Psychrobacter_sp._S10_bc08__testmultiplegenomes.RAST.CDS.2181

49. 14-methyl-trans-pentadec-2-enoyl-ACPNAD+ oxidoreductase (A-specific)
   14-methyl-trans-pentadec-2-enoyl-ACP + H+ + NADH → 14-methyl-pentadecanoyl-ACP + NAD+  (cytosol)
   Genes: Psychrobacter_sp._S10_bc08__testmultiplegenomes.RAST.CDS.2181

50. 4-methyl-trans-pent-2-enoyl-ACPNAD+ oxidoreductase (A-specific)
   4-methyl-trans-pent-2-enoyl-ACP + H+ + NADH → 4-methyl-pentanoyl-ACP + NAD+  (cytosol)
   Genes: Psychrobacter_sp._S10_bc08__testmultiplegenomes.RAST.CDS.2181

51. 6-methyl-trans-hept-2-enoyl-ACPNAD+ oxidoreductase (A-specific)
   6-methyl-trans-hept-2-enoyl-ACP + H+ + NADH → 6-methyl-heptanoyl-ACP + NAD+  (cytosol)
   Genes: Psychrobacter_sp._S10_bc08__testmultiplegenomes.RAST.CDS.2181

52. 6-methyl-trans-oct-2-enoyl-ACPNAD+ oxidoreductase (A-specific)
   6-methyl-trans-oct-2-enoyl-ACP + H+ + NADH → 6-methyl-octanoyl-ACP + NAD+  (cytosol)
   Genes: Psychrobacter_sp._S10_bc08__testmultiplegenomes.RAST.CDS.2181

53. 8-methyl-trans-dec-2-enoyl-ACPNAD+ oxidoreductase (A-specific)
   8-methyl-trans-dec-2-enoyl-ACP + H+ + NADH → 8-methyl-decanoyl-ACP + NAD+  (cytosol)
   Genes: Psychrobacter_sp._S10_bc08__testmultiplegenomes.RAST.CDS.2181

54. 8-methyl-trans-non-2-enoyl-ACPNAD+ oxidoreductase (A-specific)
   8-methyl-trans-non-2-enoyl-ACP + H+ + NADH → 8-methyl-nonanoyl-ACP + NAD+  (cytosol)
   Genes: Psychrobacter_sp._S10_bc08__testmultiplegenomes.RAST.CDS.2181

55. 9-methyl-trans-dec-2-enoyl-ACPNAD+ oxidoreductase (A-specific)
   9-methyl-trans-dec-2-enoyl-ACP + H+ + NADH → 9-methyl-decanoyl-ACP + NAD+  (cytosol)
   Genes: Psychrobacter_sp._S10_bc08__testmultiplegenomes.RAST.CDS.2181

56. 3-hydroxyacyl-CoA dehydratase (3-hydroxyisobutyryl-CoA), EC 4.2.1.17
   2-Methylprop-2-enoyl-CoA + H2O → (S)-3-Hydroxyisobutyryl-CoA  (cytosol)
   Genes: Psychrobacter_sp._S10_bc08__testmultiplegenomes.RAST.CDS.355 or Psychrobacter_sp._S10_bc08__testmultiplegenomes.RAST.CDS.2383 or Psychrobacter_sp._S10_bc08__testmultiplegenomes.RAST.CDS.806 or Psychrobacter_sp._S10_bc08__testmultiplegenomes.RAST.CDS.1093 or Psychrobacter_sp._S10_bc08__testmultiplegenomes.RAST.CDS.2680 or Psychrobacter_sp._S10_bc08__testmultiplegenomes.RAST.CDS.1794

57. 3-hydroxyacyl-CoA dehydratase (3-hydroxytetradecanoyl-CoA), EC 4.2.1.17, 4.2.1.74
   (S)-3-Hydroxytetradecanoyl-CoA ⇌ H2O + trans-Tetradec-2-enoyl-CoA  (cytosol)
   Genes: (Psychrobacter_sp._S10_bc08__testmultiplegenomes.RAST.CDS.1794 or Psychrobacter_sp._S10_bc08__testmultiplegenomes.RAST.CDS.1093 or Psychrobacter_sp._S10_bc08__testmultiplegenomes.RAST.CDS.2680 or Psychrobacter_sp._S10_bc08__testmultiplegenomes.RAST.CDS.806 or Psychrobacter_sp._S10_bc08__testmultiplegenomes.RAST.CDS.355 or Psychrobacter_sp._S10_bc08__testmultiplegenomes.RAST.CDS.2383) or Psychrobacter_sp._S10_bc08__testmultiplegenomes.RAST.CDS.2078

58. acyl-CoA dehydrogenase (tetradecanoyl-CoA), EC 1.3.3.6, 1.3.8.7, 1.3.8.8
   FAD + Tetradecanoyl-CoA (n-C14:0CoA) ⇌ FADH2 + trans-Tetradec-2-enoyl-CoA  (cytosol)
   Genes: Psychrobacter_sp._S10_bc08__testmultiplegenomes.RAST.CDS.639 or Psychrobacter_sp._S10_bc08__testmultiplegenomes.RAST.CDS.1208 or Psychrobacter_sp._S10_bc08__testmultiplegenomes.RAST.CDS.2385 or Psychrobacter_sp._S10_bc08__testmultiplegenomes.RAST.CDS.1930 or Psychrobacter_sp._S10_bc08__testmultiplegenomes.RAST.CDS.2478

59. 3-hydroxyacyl-CoA dehydratase (3-hydroxyhexadecanoyl-CoA), EC 4.2.1.17, 4.2.1.74
   (S)-3-Hydroxyhexadecanoyl-CoA ⇌ H2O + trans-Hexadec-2-enoyl-CoA  (cytosol)
   Genes: (Psychrobacter_sp._S10_bc08__testmultiplegenomes.RAST.CDS.2383 or Psychrobacter_sp._S10_bc08__testmultiplegenomes.RAST.CDS.355 or Psychrobacter_sp._S10_bc08__testmultiplegenomes.RAST.CDS.806 or Psychrobacter_sp._S10_bc08__testmultiplegenomes.RAST.CDS.1093 or Psychrobacter_sp._S10_bc08__testmultiplegenomes.RAST.CDS.2680 or Psychrobacter_sp._S10_bc08__testmultiplegenomes.RAST.CDS.1794) or Psychrobacter_sp._S10_bc08__testmultiplegenomes.RAST.CDS.2078

60. acyl-CoA dehydrogenase (hexadecanoyl-CoA), EC 1.3.3.6, 1.3.8.7, 1.3.8.8
   FAD + Palmitoyl-CoA (n-C16:0CoA) ⇌ FADH2 + trans-Hexadec-2-enoyl-CoA  (cytosol)
   Genes: Psychrobacter_sp._S10_bc08__testmultiplegenomes.RAST.CDS.639 or Psychrobacter_sp._S10_bc08__testmultiplegenomes.RAST.CDS.1208 or Psychrobacter_sp._S10_bc08__testmultiplegenomes.RAST.CDS.1930 or Psychrobacter_sp._S10_bc08__testmultiplegenomes.RAST.CDS.2385 or Psychrobacter_sp._S10_bc08__testmultiplegenomes.RAST.CDS.2478

61. 2-Methylprop-2-enoyl-CoA (2-Methylbut-2-enoyl-CoA)
   2-methylcrotonoyl-CoA(4-) + H2O ⇌ (2S,3S)-3-hydroxy-2-methylbutanoyl-CoA(4-)  (cytosol)
   Genes: Psychrobacter_sp._S10_bc08__testmultiplegenomes.RAST.CDS.1932 or (Psychrobacter_sp._S10_bc08__testmultiplegenomes.RAST.CDS.1794 or Psychrobacter_sp._S10_bc08__testmultiplegenomes.RAST.CDS.2680 or Psychrobacter_sp._S10_bc08__testmultiplegenomes.RAST.CDS.1093 or Psychrobacter_sp._S10_bc08__testmultiplegenomes.RAST.CDS.806 or Psychrobacter_sp._S10_bc08__testmultiplegenomes.RAST.CDS.355 or Psychrobacter_sp._S10_bc08__testmultiplegenomes.RAST.CDS.2383)

62. 3-hydroxyacyl-CoA dehydrogenase (2-Methylacetoacetyl-CoA), EC 1.1.1.178, 1.1.1.35
   (2S,3S)-3-hydroxy-2-methylbutanoyl-CoA(4-) + NAD+ ⇌ 2-methylacetoacetyl-CoA(4-) + H+ + NADH  (cytosol)
   Genes: Psychrobacter_sp._S10_bc08__testmultiplegenomes.RAST.CDS.1932 and (Psychrobacter_sp._S10_bc08__testmultiplegenomes.RAST.CDS.2383 or Psychrobacter_sp._S10_bc08__testmultiplegenomes.RAST.CDS.1093 or Psychrobacter_sp._S10_bc08__testmultiplegenomes.RAST.CDS.1932)

63. Fatty-Acid- Coenzyme A Ligase (Tetradecanoate)
   ATP + CoA + tetradecanoate (n-C14:0) → AMP + Diphosphate + Tetradecanoyl-CoA (n-C14:0CoA)  (cytosol)
   Genes: Psychrobacter_sp._S10_bc08__testmultiplegenomes.RAST.CDS.2473 or Psychrobacter_sp._S10_bc08__testmultiplegenomes.RAST.CDS.1166 or Psychrobacter_sp._S10_bc08__testmultiplegenomes.RAST.CDS.2472 or Psychrobacter_sp._S10_bc08__testmultiplegenomes.RAST.CDS.2406 or Psychrobacter_sp._S10_bc08__testmultiplegenomes.RAST.CDS.1164

64. C160 Fatty Acid Activation
   ATP + CoA + Hexadecanoate (n-C16:0) → AMP + Palmitoyl-CoA (n-C16:0CoA) + Diphosphate  (cytosol)
   Genes: Psychrobacter_sp._S10_bc08__testmultiplegenomes.RAST.CDS.2406 or Psychrobacter_sp._S10_bc08__testmultiplegenomes.RAST.CDS.1164 or Psychrobacter_sp._S10_bc08__testmultiplegenomes.RAST.CDS.1166 or Psychrobacter_sp._S10_bc08__testmultiplegenomes.RAST.CDS.2473 or Psychrobacter_sp._S10_bc08__testmultiplegenomes.RAST.CDS.2472

65. Fatty-Acid- Coenzyme A Ligase (Hexadecenoate)
   ATP + CoA + Hexadecenoate (n-C16:1) ⇌ AMP + Hexadecenoyl-CoA (n-C16:1CoA) + Diphosphate  (cytosol)
   Genes: Psychrobacter_sp._S10_bc08__testmultiplegenomes.RAST.CDS.1164 or Psychrobacter_sp._S10_bc08__testmultiplegenomes.RAST.CDS.2406 or Psychrobacter_sp._S10_bc08__testmultiplegenomes.RAST.CDS.2472 or Psychrobacter_sp._S10_bc08__testmultiplegenomes.RAST.CDS.1166 or Psychrobacter_sp._S10_bc08__testmultiplegenomes.RAST.CDS.2473

66. C180 Fatty Acid Activation
   ATP + CoA + octadecanoate (n-C18:0) → AMP + Diphosphate + Stearoyl-CoA (n-C18:0CoA)  (cytosol)
   Genes: Psychrobacter_sp._S10_bc08__testmultiplegenomes.RAST.CDS.1166 or Psychrobacter_sp._S10_bc08__testmultiplegenomes.RAST.CDS.2473 or Psychrobacter_sp._S10_bc08__testmultiplegenomes.RAST.CDS.2472 or Psychrobacter_sp._S10_bc08__testmultiplegenomes.RAST.CDS.2406 or Psychrobacter_sp._S10_bc08__testmultiplegenomes.RAST.CDS.1164

67. C181 Fatty Acid Activation
   ATP + CoA + octadecenoate (n-C18:1) → AMP + Octadecenoyl-CoA (n-C18:1CoA) + Diphosphate  (cytosol)
   Genes: Psychrobacter_sp._S10_bc08__testmultiplegenomes.RAST.CDS.2406 or Psychrobacter_sp._S10_bc08__testmultiplegenomes.RAST.CDS.1164 or Psychrobacter_sp._S10_bc08__testmultiplegenomes.RAST.CDS.2473 or Psychrobacter_sp._S10_bc08__testmultiplegenomes.RAST.CDS.1166 or Psychrobacter_sp._S10_bc08__testmultiplegenomes.RAST.CDS.2472

68. fatty-acid--CoA ligase (ANTEISO15)
   ATP + CoA + Fatty acid (Anteiso-C15:0) ⇌ fa4coa,Anteiso-C15:0 CoA Anteisopentadecanoyl-CoA + AMP + Diphosphate  (cytosol)
   Genes: Psychrobacter_sp._S10_bc08__testmultiplegenomes.RAST.CDS.1164 or Psychrobacter_sp._S10_bc08__testmultiplegenomes.RAST.CDS.2406 or Psychrobacter_sp._S10_bc08__testmultiplegenomes.RAST.CDS.2472 or Psychrobacter_sp._S10_bc08__testmultiplegenomes.RAST.CDS.2473 or Psychrobacter_sp._S10_bc08__testmultiplegenomes.RAST.CDS.1166

69. fatty-acid--CoA ligase (ANTEISO17)
   ATP + CoA + Fatty acid (Anteiso-C17:0) ⇌ fa12coa,Anteiso-C17:0 CoA Anteisoheptadecanoyl-CoA + AMP + Diphosphate  (cytosol)
   Genes: Psychrobacter_sp._S10_bc08__testmultiplegenomes.RAST.CDS.2473 or Psychrobacter_sp._S10_bc08__testmultiplegenomes.RAST.CDS.1166 or Psychrobacter_sp._S10_bc08__testmultiplegenomes.RAST.CDS.2472 or Psychrobacter_sp._S10_bc08__testmultiplegenomes.RAST.CDS.2406 or Psychrobacter_sp._S10_bc08__testmultiplegenomes.RAST.CDS.1164

70. fatty-acid--CoA ligase (ISO14)
   ATP + CoA + Fatty acid (Iso-C14:0) ⇌ AMP + fa1coa,Iso-C14:0 CoA Isotetradecanoyl-CoA + Diphosphate  (cytosol)
   Genes: Psychrobacter_sp._S10_bc08__testmultiplegenomes.RAST.CDS.1166 or Psychrobacter_sp._S10_bc08__testmultiplegenomes.RAST.CDS.2473 or Psychrobacter_sp._S10_bc08__testmultiplegenomes.RAST.CDS.2472 or Psychrobacter_sp._S10_bc08__testmultiplegenomes.RAST.CDS.2406 or Psychrobacter_sp._S10_bc08__testmultiplegenomes.RAST.CDS.1164

71. fatty-acid--CoA ligase (ISO15)
   ATP + CoA + Fatty acid (Iso-C15:0) ⇌ AMP + fa3coa,Iso-C15:0 CoA Isopentadecanoyl-CoA + Diphosphate  (cytosol)
   Genes: Psychrobacter_sp._S10_bc08__testmultiplegenomes.RAST.CDS.1164 or Psychrobacter_sp._S10_bc08__testmultiplegenomes.RAST.CDS.2406 or Psychrobacter_sp._S10_bc08__testmultiplegenomes.RAST.CDS.2472 or Psychrobacter_sp._S10_bc08__testmultiplegenomes.RAST.CDS.2473 or Psychrobacter_sp._S10_bc08__testmultiplegenomes.RAST.CDS.1166

72. fatty-acid--CoA ligase (ISO16)
   ATP + CoA + Fatty acid (iso-C16:0) ⇌ AMP + fa6coa,Iso-C16:0 CoA Isohexadecanoyl-CoA + Diphosphate  (cytosol)
   Genes: Psychrobacter_sp._S10_bc08__testmultiplegenomes.RAST.CDS.1164 or Psychrobacter_sp._S10_bc08__testmultiplegenomes.RAST.CDS.2406 or Psychrobacter_sp._S10_bc08__testmultiplegenomes.RAST.CDS.2472 or Psychrobacter_sp._S10_bc08__testmultiplegenomes.RAST.CDS.1166 or Psychrobacter_sp._S10_bc08__testmultiplegenomes.RAST.CDS.2473

73. fatty-acid--CoA ligase (ISO17)
   ATP + CoA + Fatty acid (Iso-C17:0) ⇌ AMP + fa11coa, Iso-C17:0 CoA Isoheptadecanoyl-CoA + Diphosphate  (cytosol)
   Genes: Psychrobacter_sp._S10_bc08__testmultiplegenomes.RAST.CDS.2472 or Psychrobacter_sp._S10_bc08__testmultiplegenomes.RAST.CDS.2473 or Psychrobacter_sp._S10_bc08__testmultiplegenomes.RAST.CDS.1166 or Psychrobacter_sp._S10_bc08__testmultiplegenomes.RAST.CDS.1164 or Psychrobacter_sp._S10_bc08__testmultiplegenomes.RAST.CDS.2406

74. 3-hydroxyacyl-CoA dehydrogenase (acetoacetyl-CoA), EC 1.1.1.35
   Acetoacetyl-CoA + H+ + NADH ⇌ (S)-3-hydroxybutanoyl-CoA(4-) + NAD+  (cytosol)
   Genes: (Psychrobacter_sp._S10_bc08__testmultiplegenomes.RAST.CDS.1932 or Psychrobacter_sp._S10_bc08__testmultiplegenomes.RAST.CDS.1093 or Psychrobacter_sp._S10_bc08__testmultiplegenomes.RAST.CDS.2383) or (Psychrobacter_sp._S10_bc08__testmultiplegenomes.RAST.CDS.2383 or Psychrobacter_sp._S10_bc08__testmultiplegenomes.RAST.CDS.355 or Psychrobacter_sp._S10_bc08__testmultiplegenomes.RAST.CDS.806 or Psychrobacter_sp._S10_bc08__testmultiplegenomes.RAST.CDS.2680 or Psychrobacter_sp._S10_bc08__testmultiplegenomes.RAST.CDS.1093 or Psychrobacter_sp._S10_bc08__testmultiplegenomes.RAST.CDS.1794)

75. 3-hydroxyacyl-CoA dehydratase (3-hydroxybutanoyl-CoA), EC 4.2.1.150, 4.2.1.17, 4.2.1.55
   (S)-3-hydroxybutanoyl-CoA(4-) ⇌ crotonoyl-CoA(4-) + H2O  (cytosol)
   Genes: (Psychrobacter_sp._S10_bc08__testmultiplegenomes.RAST.CDS.355 or Psychrobacter_sp._S10_bc08__testmultiplegenomes.RAST.CDS.2383 or Psychrobacter_sp._S10_bc08__testmultiplegenomes.RAST.CDS.2680 or Psychrobacter_sp._S10_bc08__testmultiplegenomes.RAST.CDS.1093 or Psychrobacter_sp._S10_bc08__testmultiplegenomes.RAST.CDS.806 or Psychrobacter_sp._S10_bc08__testmultiplegenomes.RAST.CDS.1794) or Psychrobacter_sp._S10_bc08__testmultiplegenomes.RAST.CDS.2078

76. 3-hydroxyacyl-CoA dehydrogenase (3-oxohexanoyl-CoA), EC 1.1.1.211, 1.1.1.35
   3-Oxohexanoyl-CoA + H+ + NADH ⇌ (S)-3-Hydroxyhexanoyl-CoA + NAD+  (cytosol)
   Genes: Psychrobacter_sp._S10_bc08__testmultiplegenomes.RAST.CDS.1932 or Psychrobacter_sp._S10_bc08__testmultiplegenomes.RAST.CDS.1093 or Psychrobacter_sp._S10_bc08__testmultiplegenomes.RAST.CDS.2383

77. 3-hydroxyadipyl-CoA dehydrogenase (NADH), EC 1.1.1.157, 1.1.1.35
   (3S)-3-Hydroxyadipyl-CoA + NAD+ → H+ + NADH + 3-Oxoadipyl-CoA  (cytosol)
   Genes: Psychrobacter_sp._S10_bc08__testmultiplegenomes.RAST.CDS.1932 and (Psychrobacter_sp._S10_bc08__testmultiplegenomes.RAST.CDS.1932 or Psychrobacter_sp._S10_bc08__testmultiplegenomes.RAST.CDS.2383 or Psychrobacter_sp._S10_bc08__testmultiplegenomes.RAST.CDS.1093)

78. beta-ketoacyl-ACP synthase, EC 2.3.1.-, 2.3.1.179, 2.3.1.180
   Acetyl-ACP + H+ + Malonyl-[acyl-carrier protein] → acyl carrier protein + Acetoacetyl-ACP + CO2  (cytosol)
   Genes: Psychrobacter_sp._S10_bc08__testmultiplegenomes.RAST.CDS.1129 or Psychrobacter_sp._S10_bc08__testmultiplegenomes.RAST.CDS.1036

79. 3-oxoacyl-[acyl-carrier-protein] reductase (n-C4:0), EC 1.1.1.100
   Acetoacetyl-ACP + H+ + NADPH ⇌ (3R)-3-Hydroxyacyl-[acyl-carrier protein] + NADP+  (cytosol)
   Genes: Psychrobacter_sp._S10_bc08__testmultiplegenomes.RAST.CDS.146

80. 3-hydroxyacyl-[acyl-carrier-protein] dehydratase (n-C4:0), EC 4.2.1.58
   (3R)-3-Hydroxyacyl-[acyl-carrier protein] → But-2-enoyl-[acyl-carrier protein] + H2O  (cytosol)
   Genes: Psychrobacter_sp._S10_bc08__testmultiplegenomes.RAST.CDS.2830

81. enoyl-[acyl-carrier-protein] reductase (NADH) (n-C4:0), EC 2.3.1.-
   But-2-enoyl-[acyl-carrier protein] + H+ + NADH → Butyryl-ACP (n-C4:0ACP) + NAD+  (cytosol)
   Genes: Psychrobacter_sp._S10_bc08__testmultiplegenomes.RAST.CDS.2181

82. 3-oxoacyl-[acyl-carrier-protein] synthase (n-C6:0), EC 2.3.1.86
   Butyryl-ACP (n-C4:0ACP) + H+ + Malonyl-[acyl-carrier protein] → 3-Oxohexanoyl-[acyl-carrier protein] + acyl carrier protein + CO2  (cytosol)
   Genes: Psychrobacter_sp._S10_bc08__testmultiplegenomes.RAST.CDS.1129 or Psychrobacter_sp._S10_bc08__testmultiplegenomes.RAST.CDS.1036

83. 3-oxoacyl-[acyl-carrier-protein] reductase (n-C6:0), EC 1.1.1.100, 2.3.1.-, 2.3.1.85
   3-Oxohexanoyl-[acyl-carrier protein] + H+ + NADPH ⇌ (R)-3-Hydroxyhexanoyl-[acyl-carrier protein] + NADP+  (cytosol)
   Genes: Psychrobacter_sp._S10_bc08__testmultiplegenomes.RAST.CDS.146

84. 3-hydroxyacyl-[acyl-carrier-protein] dehydratase (n-C6:0), EC 2.3.1.-, 2.3.1.85, 2.3.1.86
   (R)-3-Hydroxyhexanoyl-[acyl-carrier protein] → H2O + trans-Hex-2-enoyl-[acyl-carrier protein]  (cytosol)
   Genes: Psychrobacter_sp._S10_bc08__testmultiplegenomes.RAST.CDS.2830

85. enoyl-[acyl-carrier-protein] reductase (NADH) (n-C6:0), EC 2.3.1.-
   H+ + NADH + trans-Hex-2-enoyl-[acyl-carrier protein] → Hexanoyl-ACP (n-C6:0ACP) + NAD+  (cytosol)
   Genes: Psychrobacter_sp._S10_bc08__testmultiplegenomes.RAST.CDS.2181

86. 3-oxoacyl-[acyl-carrier-protein] synthase (n-C8:0), EC 2.3.1.86
   H+ + Hexanoyl-ACP (n-C6:0ACP) + Malonyl-[acyl-carrier protein] → 3-Oxooctanoyl-[acyl-carrier protein] + acyl carrier protein + CO2  (cytosol)
   Genes: Psychrobacter_sp._S10_bc08__testmultiplegenomes.RAST.CDS.1129 or Psychrobacter_sp._S10_bc08__testmultiplegenomes.RAST.CDS.1036

87. 3-oxoacyl-[acyl-carrier-protein] reductase (n-C8:0), EC 1.1.1.100, 2.3.1.-, 2.3.1.85
   3-Oxooctanoyl-[acyl-carrier protein] + H+ + NADPH ⇌ (R)-3-Hydroxyoctanoyl-[acyl-carrier protein] + NADP+  (cytosol)
   Genes: Psychrobacter_sp._S10_bc08__testmultiplegenomes.RAST.CDS.146

88. 3-hydroxyacyl-[acyl-carrier-protein] dehydratase (n-C8:0), EC 2.3.1.-, 2.3.1.85, 2.3.1.86
   (R)-3-Hydroxyoctanoyl-[acyl-carrier protein] → H2O + trans-Oct-2-enoyl-[acyl-carrier protein]  (cytosol)
   Genes: Psychrobacter_sp._S10_bc08__testmultiplegenomes.RAST.CDS.2830

89. enoyl-[acyl-carrier-protein] reductase (NADH) (n-C8:0), EC 2.3.1.-
   H+ + NADH + trans-Oct-2-enoyl-[acyl-carrier protein] → NAD+ + Octanoyl-ACP (n-C8:0ACP)  (cytosol)
   Genes: Psychrobacter_sp._S10_bc08__testmultiplegenomes.RAST.CDS.2181

90. 3-oxoacyl-[acyl-carrier-protein] synthase (n-C10:0), EC 2.3.1.86
   H+ + Malonyl-[acyl-carrier protein] + Octanoyl-ACP (n-C8:0ACP) → 3-Oxodecanoyl-[acyl-carrier protein] + acyl carrier protein + CO2  (cytosol)
   Genes: Psychrobacter_sp._S10_bc08__testmultiplegenomes.RAST.CDS.1129 or Psychrobacter_sp._S10_bc08__testmultiplegenomes.RAST.CDS.1036

91. 3-oxoacyl-[acyl-carrier-protein] reductase (n-C10:0), EC 1.1.1.100, 2.3.1.-, 2.3.1.85
   3-Oxodecanoyl-[acyl-carrier protein] + H+ + NADPH ⇌ (R)-3-Hydroxydecanoyl-[acyl-carrier protein] + NADP+  (cytosol)
   Genes: Psychrobacter_sp._S10_bc08__testmultiplegenomes.RAST.CDS.146